Model Exported from COBRA Toolbox (emilpaulitz/PCM): MetaCyc:methylglyoxal degradation VIII
Organism: an organism or community that the file does not name
6 reactions and 3 genes.

- H2O, water + (R)-S-Lactoylglutathione → Glutathione + 2 H+, proton + (R)-Lactate in the chloroplast. (R)-S-Lactoylglutathione hydrolase, encoded by ATKyr_1_1G14980.
- Glutathione + 2 H+, proton + (R)-Lactate → H2O, water + (R)-S-Lactoylglutathione in the chloroplast. (R)-S-Lactoylglutathione hydrolase (reversible), encoded by ATKyr_1_1G14980.
- H2O, water + (R)-S-Lactoylglutathione → Glutathione + 2 H+, proton + (R)-Lactate in the chloroplast. (R)-S-Lactoylglutathione hydrolase, encoded by ATKyr_1_2G31890.
- Glutathione + 2 H+, proton + (R)-Lactate → H2O, water + (R)-S-Lactoylglutathione in the chloroplast. (R)-S-Lactoylglutathione hydrolase (reversible), encoded by ATKyr_1_2G31890.
- (R)-S-Lactoylglutathione → Glutathione + H+, proton + Methylglyoxal in the chloroplast. (R)-S-Lactoylglutathione methylglyoxal-lyase (isomerizing), encoded by ATKyr_1_1G59980.
- Glutathione + H+, proton + Methylglyoxal → (R)-S-Lactoylglutathione in the chloroplast. (R)-S-Lactoylglutathione methylglyoxal-lyase (isomerizing) (reversible), encoded by ATKyr_1_1G59980.